One subsystem of SvH2_transposed_filled_constrained (YahyaFarooqi/AntiGEM), a genome-scale metabolic model of Bacillus subtilis subsp. subtilis str. 168: 12 reactions and 13 genes.
The model file names no subsystems; reactions are grouped by the subsystem or pathway that their identifiers have in BiGG, VMH, KEGG or MetaCyc, so a group may be only a fragment of its pathway.

- D-Erythrose 4-phosphate + H2O + Phosphoenolpyruvate -> 2-Dehydro-3-deoxy-D-arabino-heptonate 7-phosphate + Phosphate in the cytosol. 3-deoxy-D-arabino-heptulosonate 7-phosphate synthetase (EC 2.5.1.54), encoded by aroX. Rhea 14718, 14719; KEGG R01826; MetaNetX MNXR97218.
- 2-Dehydro-3-deoxy-D-arabino-heptonate 7-phosphate -> 3-Dehydroquinate + Phosphate in the cytosol. 3-dehydroquinate synthase (EC 4.2.3.4), encoded by aroB. Rhea 21968, 21970; KEGG R03083; MetaNetX MNXR97447.
- 3-Dehydroquinate -> 3-Dehydroshikimate + H2O in the cytosol. 3-dehydroquinate dehydratase, irreversible (EC 4.2.1.10), encoded by aroC. Rhea 21099, 21097; KEGG R03084; MetaNetX MNXR97449.
- 3-Dehydroshikimate + H+ + NADPH -> NADP+ + Shikimate in the cytosol. Shikimate dehydrogenase (EC 1.1.1.25, 1.1.1.282), encoded by aroE. Rhea 17739, 17738; KEGG R02413; MetaNetX MNXR104378.
- ATP + Shikimate -> ADP + H+ + Shikimate 5-phosphate in the cytosol. Shikimate kinase (EC 2.7.1.71), encoded by aroK. Rhea 13121, 13122; KEGG R02412; MetaNetX MNXR104379.
- Phosphoenolpyruvate + Shikimate 5-phosphate -> 5-O-(1-Carboxyvinyl)-3-phosphoshikimate + Phosphate in the cytosol. 3-phosphoshikimate 1-carboxyvinyltransferase (EC 2.5.1.19), encoded by aroA. Rhea 21259, 21257; KEGG R03460; MetaNetX MNXR103226.
- 5-O-(1-Carboxyvinyl)-3-phosphoshikimate -> Chorismate + Phosphate in the cytosol. Chorismate synthase (EC 4.2.3.5), encoded by aroF. Rhea 21020, 21023; KEGG R01714; MetaNetX MNXR96709.
- Chorismate -> Prephenate in the cytosol. Chorismate mutase (EC 5.4.99.5), encoded by aroH or thrR or aroX. Rhea 13897, 13899; KEGG R01715; MetaNetX MNXR96708.
- NAD+ + Prephenate -> 3-(4-Hydroxyphenyl)pyruvate + CO2 + NADH in the cytosol. Prephenate dehydrogenase (EC 1.3.1.12), encoded by tyrA. Rhea 13872, 13870; KEGG R01728; MetaNetX MNXR103121.
- 3-(4-Hydroxyphenyl)pyruvate + L-Glutamate -> 2-Oxoglutarate + L-Tyrosine in the cytosol. Tyrosine transaminase (EC 2.6.1.57, 2.6.1.5, 2.6.1.9, 2.6.1.1), encoded by hisC or hisH. Rhea 15094, 15096; KEGG R00734; MetaNetX MNXR105000.
- H+ + Prephenate -> CO2 + H2O + Phenylpyruvate in the cytosol. Prephenate dehydratase (EC 4.2.1.91, 4.2.1.51), encoded by pheA. Rhea 21648, 21649; KEGG R01373; MetaNetX MNXR126086.
- L-Glutamate + Phenylpyruvate -> 2-Oxoglutarate + L-Phenylalanine in the cytosol. Phenylalanine transaminase (EC 2.6.1.57, 2.6.1.5, 2.6.1.9, 2.6.1.1), encoded by hisC or hisH. Rhea 25153, 25155; KEGG R00694; MetaNetX MNXR126234.

Genes: aroX, aroH, thrR, aroF, aroC, aroB, hisC, hisH, tyrA, pheA, aroE, aroK, aroA

Subsystem: Tyrosine, Tryptophan, and Phenylalanine Metabolism